Path2Models BMID000000141868: Bisphenol degradation
Organism: Microlunatus phosphovorus (strain ATCC 700054 / DSM 10555 / JCM 9379 / NBRC 101784 / NCIMB 13414 / VKM Ac-1990 / NM-1)
4 reactions and 1 gene.
The model assigns no subsystems; reactions are grouped by the KEGG pathway of their KEGG reaction, so a group may be only a fragment of its pathway. Arrows are two-way because the pipeline did not curate directions.

1. R06883, EC 1.14.-.-
   H2O + 1,2-bis(4-hydroxyphenyl)propan-2-ol + NAD(+) <-> H(+) + NADH(2-) + bisphenol A + dioxygen  (intracellular)
   Genes: MLP_20970
   KEGG R06883

2. R06888, EC 1.14.-.-
   H2O + 2,3-Bis(4-hydroxyphenyl)-1,2-propanediol + NAD(+) <-> H(+) + NADH(2-) + 2,2-bis(4-hydroxyphenyl)-1-propanol + dioxygen  (intracellular)
   Genes: MLP_20970
   KEGG R06888

3. R09102, EC 1.14.-.-
   Bis(4-hydroxyphenyl)methane <-> Bis(4-hydroxyphenyl)methanol  (intracellular)
   Genes: MLP_20970
   KEGG R09102

4. R09104, EC 1.14.-.-
   4,4'-Dihydroxybenzophenone <-> 4-Hydroxyphenyl-4-hydroxybenzoate  (intracellular)
   Genes: MLP_20970
   KEGG R09104